143387.63 (emmamglass/PATHGENN), a genome-scale metabolic model of Fusobacterium necrophorum subsp. funduliforme: subsystems with one or two reactions
The model file names no subsystems; reactions are grouped by the subsystem or pathway that their identifiers have in BiGG, VMH, KEGG or MetaCyc, so a group may be only a fragment of its pathway.
Gene identifiers with a prefix, such as fnf:BSQ88_00720, appear to be sequence matches in KEGG and can belong to other species.

1. ALAR, EC 5.1.1.1
   L-Alanine <=> D-Alanine  (cytosol)
   Genes: fnf:BSQ88_00720 or fnf:BSQ88_09435
2. ALAALAr, EC 6.3.2.4
   ATP + 2 D-Alanine => ADP + Phosphate + H+ + Ala-Ala  (cytosol)
   Genes: emt:CPZ25_010890 or fnf:BSQ88_00380
Subsystem: D-Alanine metabolism

1. (E)-cinnamoyl-CoA:(R)-phenyllactate CoA-transferase, EC 2.8.3.17
   (E)-Cinnamoyl-CoA + PLCT <=> (R)-Phenyllactyl-CoA + (E)-Cinnamate + H+  (cytosol)
   Genes: cby:CLM_3725
Subsystem: Tropane, piperidine and pyridine alkaloid biosynthesis

1. Cmp-3-Deoxy-D-Manno-Oct-2-Ulosonate:(Kdo)2-Lipid Iva 3-Deoxy-D-Manno-Oct-2-Ulosonate Transferase [(2->8) Glycosidic Bond-Forming], EC 2.4.99.14
   CMP-KDO + kdo2-lipid iva <=> Kdo3-lipid IVA + CMP + H+  (cytosol)
   Genes: hor:Hore_18890 or hni:W911_10755 or hhl:Halha_2401 or gsb:GSUB_10415
Subsystem: Kdo transfer to lipid IVA III (Chlamydia)

1. L-threo-3-Methylaspartate carboxy-aminomethylmutase, EC 5.4.99.1
   L-threo-3-Methylaspartate <=> L-Glutamate  (cytosol)
   Genes: fnf:BSQ88_07220
Subsystem: C5-Branched dibasic acid metabolism

1. Nadh-Dependent Fumarate Reductase, EC 1.3.1.6
   Succinate + NAD <=> NADH + H+ + Fumarate  (cytosol)
   Genes: aae:aq_835
Subsystem: Carbon fixation pathways in prokaryotes

1. 3'-Phospho-5'-Adenylyl Sulfate 3'-Phosphohydrolase, EC 3.1.3.7
   3-phosphoadenylylsulfate + H2O => APS + Phosphate  (cytosol)
   Genes: fnf:BSQ88_01065
2. Phosphoadenylyl-Sulfate Reductase (Thioredoxin), EC 1.8.4.8
   3-phosphoadenylylsulfate + trdrd <=> Adenosine 3-5-bisphosphate + H+ + Sulfite + trdox  (cytosol)
   Genes: mvc:MSVAZ_1264 or metf:CFE53_03770
Subsystem: Sulfur metabolism

1. Adenylyl-Molybdopterin:Molybdate Molybdate Transferase (Amp-Forming), EC 2.10.1.1
   Molybdate + 5'-O-{[({[(5aR,8R,9aR)-2-amino-4-oxo-6-sulfanyl-7-sulfido-3,5,5a,8,9a,10-hexahydro-4H-pyrano[3,2-g]pteridin-8-yl]methoxy}phosphinato)oxy]phosphinato}adenosine + H+ <=> Mo-molybdopterin + H2O + AMP  (cytosol)
   Genes: iva:Isova_2221 or aai:AARI_04680
Subsystem: molybdenum cofactor biosynthesis

1. Transketolase, Putative, EC 2.2.1.1
   D-fructose-6-phosphate + Glyceraldehyde3-phosphate <=> D-Xylulose5-phosphate + D-Erythrose4-phosphate  (cytosol)
   Genes: fnf:BSQ88_09520 or fnf:BSQ88_09525
2. Sedoheptulose 1,7-Bisphosphate D-Glyceraldehyde-3-Phosphate-Lyase, EC 4.1.2.-, 4.1.2.13
   D-Erythrose4-phosphate + Glycerone-phosphate <=> Sedoheptulose 1,7-bisphosphate  (cytosol)
   Genes: fnf:BSQ88_07650
Subsystem: Carbon fixation in photosynthetic organisms

1. Reduced Ferredoxin:Acetylene Oxidoreductase (Atp-Hydrolysing), EC 1.18.6.1
   Ethyne + H2O + ATP + H+ + Reducedferredoxin <=> Ethylene + ADP + Phosphate + Oxidizedferredoxin  (cytosol)
   Genes: dwd:DSCW_30950
Subsystem: Chloroalkane and chloroalkene degradation

1. 3-hydroxy-5-methylhex-4-enoyl-CoA hydro-lyase, EC 4.2.1.-, 4.2.1.17
   (2E)-5-Methylhexa-2,4-dienoyl-CoA + H2O <=> 3-Hydroxy-5-methylhex-4-enoyl-CoA  (cytosol)
   Genes: psyg:AK825_07035
Subsystem: Geraniol degradation

1. Atech2, EC 4.2.1.119, 4.2.1.17, 4.2.1.55
   3-Hydroxybutanoyl-CoA <=> H2O + Crotonyl-CoA  (cytosol)
   Genes: psyg:AK825_07035
Subsystem: unsaturated, even numbered fatty acid beta-oxidation

1. Pyruvate Dehydrogenase, EC 1.2.1.-, 1.2.1.M10, 1.2.4.1
   NAD + CoA + Pyruvate <=> NADH + CO2 + Acetyl-CoA  (cytosol)
   Genes: tpe:Tpen_1824
Subsystem: pyruvate fermentation to acetate and lactate I

1. 2-Oxoglutarate dehydrogenase complex, EC 1.2.1.M9, 1.2.4.2, 1.8.1.4
   NAD + CoA + 2-Oxoglutarate <=> Succinyl-CoA + NADH + CO2  (cytosol)
   Genes: tpe:Tpen_1824
Subsystem: superpathway of cytosolic glycolysis (plants), pyruvate dehydrogenase and TCA cycle

1. S-Adenosyl-L-Methionine:Caffeoyl-Coa 3-O-Methyltransferase, EC 2.1.1.104
   5-Hydroxyferuloyl-CoA + S-Adenosyl-L-methionine <=> Sinapoyl-CoA + S-Adenosyl-homocysteine + H+  (cytosol)
   Genes: fnu:FN0314
Subsystem: Phenylpropanoid biosynthesis

1. Phosphoenolpyruvate:glycerone phosphotransferase, EC 2.7.1.121
   Glycerone + Phosphoenolpyruvate => Pyruvate + Glycerone-phosphate  (cytosol)
   Genes: rfs:C1I64_08745 or fnf:BSQ88_03925 or fnf:BSQ88_03920 or fnf:BSQ88_03915 or amd:AMED_7746
Subsystem: glycerol degradation V

1. epsilon-Caprolactone lactonohydrolase, EC 3.1.1.-, 3.1.1.17
   2-Oxepanone + H2O => 6-Hydroxyhexanoate + H+  (cytosol)
   Genes: lmoi:VV02_16325
2. N-cyclohexylformamide hydro-lyase, EC 4.2.1.103
   N-Cyclohexylformamide + H+ <=> Cyclohexyl isocyanide + H2O  (cytosol)
   Genes: paef:R50345_11995
Subsystem: Caprolactam degradation

1. Atp:3'-Dephospho-Coa 5-Triphosphoribosyltransferase, EC 2.4.2.52, 2.7.8.25
   ATP + Dephospho-CoA <=> 2'-(5''-triphosphoribosyl)-3'-dephospho-CoA + Adenine  (cytosol)
   Genes: auh:AWM75_07060
Subsystem: citrate lyase activation

1. Acyl-Coa Oxidase, EC 1.3.3.6
   Hexanoyl-CoA + O2 => H2O2 + (2E)-Hexenoyl-CoA  (cytosol)
   Genes: cazo:G3A45_00360 or ctc:CTC_01387 or acac:EYQ97_00785 or fnu:FN1424 or fnu:FN1535 or tfr:BR63_17730 or fnf:BSQ88_03265
Subsystem: fatty acid beta-oxidation II (peroxisome)

1. Glu-Trna(Gln):L-Glutamine Amido-Ligase(Adp-Forming), EC 6.3.5.7
   Glu-tRNA(Gln) + H2O + ATP + L-Glutamine <=> Gln-tRNA(Gln) + ADP + Phosphate + L-Glutamate + H+  (cytosol)
   Genes: fnf:BSQ88_02045 or fnf:BSQ88_02040 or fnf:BSQ88_02035
2. Asp-tRNA(Asn):L-glutamine amido-ligase (ADP-forming), EC 6.3.5.6
   Asn-tRNA(Asn) + ADP + Phosphate + L-Glutamate + 2 H+ <=> Asp-tRNA(Asn) + H2O + ATP + L-Glutamine  (cytosol)
   Genes: fnf:BSQ88_02045 or fnf:BSQ88_02040 or fnf:BSQ88_02035
Subsystem: Aminoacyl-tRNA biosynthesis

1. Sulfatide sulfohydrolase, EC 3.1.6.1, 3.1.6.8
   Sulfatide + H2O <=> Cerebroside + Sulfate + H+  (cytosol)
   Genes: vir:X953_15095
Subsystem: Sphingolipid metabolism

1. Estrone 3-sulfate sulfohydrolase, EC 3.1.6.1, 3.1.6.2
   Estrone 3-sulfate + H2O => Estrone + Sulfate + H+  (cytosol)
   Genes: vir:X953_15095
Subsystem: Steroid hormone biosynthesis

1. GDPmannose:dolichyl-phosphate O-beta-D-mannosyltransferase, EC 2.4.1.83
   GDP-mannose + Dolichyl phosphate + H+ <=> Dolichyl phosphate D-mannose + GDP  (cytosol)
   Genes: mmq:MmarC5_1627 or mett:CIT01_10190
Subsystem: N-Glycan biosynthesis

1. GALU, EC 2.7.7.9
   UTP + Glucose-1-phosphate <=> PPi + UDP-glucose  (cytosol)
   Genes: fnf:BSQ88_02870
2. D-Altronate:NAD+ 3-oxidoreductase, EC 1.1.1.58
   D-Altronate + NAD <=> D-Tagaturonate + NADH + H+  (cytosol)
   Genes: sbu:SpiBuddy_3010
Subsystem: Pentose and glucuronate interconversions

1. 1-deoxy-1-imino-D-erythrose 4-phosphate synthase, EC 2.2.1.1
   Aminofructose 6-phosphate + ribose-5-phosphate <=> Iminoerythrose 4-phosphate + Sedoheptulose7-phosphate  (cytosol)
   Genes: fnf:BSQ88_09520 or fnf:BSQ88_09525
Subsystem: Biosynthesis of ansamycins

1. O3-Acetyl-L-serine acetate-lyase (adding hydrogen sulfide), EC 2.5.1.47
   O-Acetyl-L-serine + Selenide <=> Selenocysteine + Acetate  (cytosol)
   Genes: fnf:BSQ88_03175
Subsystem: superpathway of seleno-compound metabolism

1. Cephalosporin-C acetylhdrolase, EC 3.1.1.41
   Cephalosporin C + H2O <=> Deacetylcephalosporin C + Acetate + H+  (cytosol)
   Genes: bae:BATR1942_20230
Subsystem: Penicillin and cephalosporin biosynthesis

1. rxn04482
   (S)-4-Hydroxymandelate + FMN <=> 4-Hydroxybenzoylformate + FMNH2  (cytosol)
   Genes: fnf:BSQ88_05685
Subsystem: Biosynthesis of vancomycin group antibiotics

1. Carbonic acid hydro-lyase, EC 4.2.1.1
   H+ + H2CO3 <=> H2O + CO2  (cytosol)
   Genes: aza:AZKH_0511
Subsystem: cyanate degradation

1. Indole Acetamide Hydrolase, EC 3.5.1.4
   Indole-3-acetamide + H2O => Indoleacetate + NH3  (cytosol)
   Genes: cad:Curi_c17470 or vei:Veis_0353 or lagg:B0E33_10030 or lhf:JCM16775_0038
2. L-Tryptophan Indole-Lyase (Deaminating; Pyruvate-Forming), EC 4.1.99.1
   L-Tryptophan + H2O <=> indol + NH3 + Pyruvate  (cytosol)
   Genes: fnf:BSQ88_00510
Subsystem: Tryptophan metabolism

1. rxn07573, EC 1.1.1.-
   3-Oxostearoyl-CoA + NADPH + H+ <=> 3-Hydroxystearoyl-CoA + NADP  (cytosol)
   Genes: fnf:BSQ88_04230
Subsystem: Biosynthesis of unsaturated fatty acids

1. Glutathione: 15-HPETE oxidoreductase, EC 1.11.1.9
   15(S)-HPETE + 2 GSH => Oxidized glutathione + 15(S)-HETE + H2O  (cytosol)
   Genes: fnf:BSQ88_08560
2. Glutathione: 5-HPETE oxidoreductase, EC 1.11.1.9
   5(S)-HPETE + 2 GSH => 5-HETE + H2O + Oxidized glutathione  (cytosol)
   Genes: fnf:BSQ88_08560
Subsystem: Arachidonic acid metabolism

1. L-Tyrosine Phenol-Lyase (Deaminating; Pyruvate-Forming), EC 4.1.99.2
   H2O + L-Tyrosine => Phenol + NH3 + Pyruvate  (cytosol)
   Genes: fnf:BSQ88_03445
Subsystem: Tyrosine metabolism

1. D-Arabinose-5-Phosphate Aldose-Ketose-Isomerase, EC 5.3.1.13
   D-Ribulose5-phosphate <=> D-Arabinose5-phosphate  (cytosol)
   Genes: fnf:BSQ88_08190
Subsystem: superpathway of (Kdo)2-lipid A biosynthesis

1. FMNH2:NAD+ oxidoreductase, EC 1.5.1.-, 1.5.1.29, 1.5.1.39
   NAD + FMNH2 <=> NADH + FMN + H+  (cytosol)
   Genes: fpa:FPR_06350
2. FMN reductase, EC 1.5.1.-, 1.5.1.29, 1.5.1.38
   NADPH + FMN + H+ <=> NADP + FMNH2  (cytosol)
   Genes: fpa:FPR_06350
Subsystem: Butirosin and neomycin biosynthesis

1. rxn07486, EC 2.7.1.69
   L-Ascorbate + Protein N-pros-phosphohistidine <=> L-Ascorbate 6-phosphate + Protein histidine  (cytosol)
   Genes: pih:UB51_09680 or bcir:C2I06_15950
Subsystem: Ascorbate and aldarate metabolism

1. (5-Glutamyl)-peptide:amino-acid 5-glutamyltransferase, EC 2.3.2.2
   L-3-Cyanoalanine + L-Glutamate <=> gamma-Glutamyl-beta-cyanoalanine + H2O  (cytosol)
   Genes: hpaz:K756_11830
Subsystem: Cyanoamino acid metabolism

1. R09259
   3,5,7,9,11,13,15-Heptaoxo-hexadecanoyl-[acp] <=> 7,9,12-Octaketide intermediate 1  (cytosol)
   Genes: svi:Svir_33710
Subsystem: Biosynthesis of type II polyketide backbone

1. (S)-3-Hydroxybutanoyl-CoA:NADP+ oxidoreductase, EC 1.1.1.157, 1.1.1.36
   3-Hydroxybutanoyl-CoA + NADP <=> NADPH + H+ + Acetoacetyl-CoA  (cytosol)
   Genes: fnf:BSQ88_09475
Subsystem: acetyl-CoA fermentation to butanoate II

1. RXN-11126
   2 N5-formyl-N5-hydroxy-L-ornithine + L-2,4-Diaminobutyrate + L-Glutamate + L-Lysine + L-Arginine + 2 L-Serine + L-Tyrosine + 2 L-Threonine <=> ferribactin + 12 H2O  (cytosol)
2. rxn42091_c
   11 ATP + L-Glutamate + L-Lysine + L-Arginine + 2 L-Serine + L-Tyrosine + 2 L-Threonine + L-2,4-Diaminobutyrate + 2 N5-formyl-N5-hydroxy-L-ornithine <=> H2O + 11 PPi + 11 AMP + 22 H+ + ferribactin  (cytosol)
Subsystem: pyoverdine I biosynthesis

1. rxn41427_c, EC 2.8.1.m
   2 Reduced-ferredoxins + 3 H+ + H2S + L-Aspartate4-semialdehyde <=> 2 Oxidized-ferredoxins + H2O + Homocysteine  (cytosol)
Subsystem: L-methionine biosynthesis IV (archaea)

1. benzene-1,4-diol synthase, EC 3.5.4.-
   p-Aminophenol + H2O + H+ <=> Quinol + NH3  (cytosol)
Subsystem: 4-aminophenol degradation

1. RXN-9458.ce
   2 Fe2+ [extracellular] <=> 2 Fe2+ [cytosol]
Subsystem: iron reduction and absorption

1. Trans-Rxn0-239.Cp
   Nitrite [extracellular] + Nitrate [extracellular] <=> Nitrate [cytosol] + Nitrite [cytosol]
Subsystem: nitrate reduction I (denitrification)

1. Nitrite reductase (NAD(P)H), EC 1.7.1.4
   3 NADH-P-OR-NOP + 4 H+ + Nitrite <=> 3 NAD(P)+ + 2 H2O + NH3  (cytosol)
Subsystem: nitrate reduction V (assimilatory)

1. R125-RXN, EC 2.3.1.247
   Acetyl-CoA + (S)-5-Amino-3-oxohexanoate <=> Acetoacetate + 3-Aminobutanoyl-CoA  (cytosol)
Subsystem: L-lysine fermentation to acetate and butanoate

1. R09996
   2 NO <=> O2 + N2  (cytosol)
Subsystem: nitrite-dependent anaerobic methane oxidation